Organism: Rattus norvegicus
Category: Metabolic

## Description
A triglyceride (TG, triacylglycerol, TAG, or triacylglyceride) is an ester derived from glycerol and three fatty acids. Triglycerides are the main constituents of body fat in humans and other animals, as well as vegetable fat. They are also present in the blood to enable the bidirectional transference of adipose fat and blood glucose from the liver, and are a major component of human skin oils (Wikipedia). De novo biosynthesis of triglycerides is also known as the phosphatidic acid pathway, and it is mainly associated with the liver and adipose tissue. All membrane-localized enzymes are coloured dark green in the image. First, dihydroxyacetone phosphate (or glycerone phosphate) from glycolysis is used by the cytosolic enzyme glycerol-3-phosphate dehydrogenase [NAD(+)] to synthesize sn-glycerol 3-phosphate. Second, the mitochondrial outer membrane enzyme glycerol-3-phosphate acyltransferase esterifies an acyl-group to the sn-1 position of sn-glycerol 3-phosphate to form 1-acyl-sn-glycerol 3-phosphate (lysophosphatidic acid or LPA). The next three steps are localized to the endoplasmic reticulum membrane. The enzyme 1-acyl-sn-glycerol-3-phosphate acyltransferase converts LPA into phosphatidic acid (1,2-diacyl-sn-glycerol 3-phosphate) by esterifying an acyl-group to the sn-2 position of the glycerol backbone. Next, magnesium-dependent phosphatidate phosphatase catalyzes the conversion of phosphatidic acid into diacylglycerol. Last, the enzyme diacylglycerol O-acyltransferase synthesizes triacylglycerol from diacylglycerol and a fatty acyl-CoA.

## Proteins
Glycerol-3-phosphate dehydrogenase [NAD(+)] (Gpd1l, D3ZAP9); Glycerol-3-phosphate acyltransferase 2, mitochondrial (Gpat2, D3ZI76); 1-acylglycerol-3-phosphate O-acyltransferase 1; Lipin 2; Diacylglycerol O-acyltransferase 1 (Dgat1, Q9ERM3)

## Metabolites
Coenzyme A; DG(18:2(9Z,12Z)/18:3(6Z,9Z,12Z)/0:0); Dihydroxyacetone phosphate; Glycerol 3-phosphate; Hydrogen Ion; LPA(18:2(9Z,12Z)/0:0); Linoleoyl-CoA; NAD; NADH; PA(18:2(9Z,12Z)/18:3(6Z,9Z,12Z)); Phosphate; TG(18:2(9Z,12Z)/18:3(6Z,9Z,12Z)/18:3(6Z,9Z,12Z)); Water; gamma-Linolenoyl-CoA

## Steps
1. NADH + Dihydroxyacetone phosphate + Hydrogen Ion => NAD + Glycerol 3-phosphate; enzyme: Glycerol-3-phosphate dehydrogenase [NAD(+)], cytoplasmic (Gpd1l)
2. Linoleoyl-CoA + Glycerol 3-phosphate => Coenzyme A + LPA(18:2(9Z,12Z)/0:0); enzyme: Glycerol-3-phosphate acyltransferase 2, mitochondrial (Gpat2)
3. Transport: LPA(18:2(9Z,12Z)/0:0) [Mitochondrial Outer Membrane] => LPA(18:2(9Z,12Z)/0:0) [Endoplasmic Reticulum Membrane]
4. LPA(18:2(9Z,12Z)/0:0) + gamma-Linolenoyl-CoA => Coenzyme A + PA(18:2(9Z,12Z)/18:3(6Z,9Z,12Z)); enzyme: 1-acylglycerol-3-phosphate O-acyltransferase 1
5. PA(18:2(9Z,12Z)/18:3(6Z,9Z,12Z)) + Water => DG(18:2(9Z,12Z)/18:3(6Z,9Z,12Z)/0:0) + Phosphate; enzyme: Lipin 2
6. DG(18:2(9Z,12Z)/18:3(6Z,9Z,12Z)/0:0) + gamma-Linolenoyl-CoA => Coenzyme A + TG(18:2(9Z,12Z)/18:3(6Z,9Z,12Z)/18:3(6Z,9Z,12Z)); enzyme: Diacylglycerol O-acyltransferase (Dgat1)

## Linked pathways
Glycolysis via Dihydroxyacetone phosphate

Pathway: De Novo Triacylglycerol Biosynthesis TG(18:2(9Z,12Z)/18:3(6Z,9Z,12Z)/18:3(6Z,9Z,12Z)) (SMP0090672, PW091692)